One subsystem of model_spneumoniaeR6 (BioSystemsUM/BioISO), a genome-scale metabolic model of an organism or community that the file does not name: 8 reactions and 7 genes.

1. ATP+Pantothenate=>ADP+D-4'-Phosphopantothenate, EC 2.7.1.33
   ATP + Pantothenate -> D-4'-Phosphopantothenate + ADP  (cytoplasmic)
   Genes: coaA [spr0741]
   KEGG R03018

2. ATP+D-4'-Phosphopantothenate+L-Cysteine=>AMP+Diphosphate+(R)-4'-Phosphopantothenoyl-L-cysteine, EC 6.3.2.5
   ATP + D-4'-Phosphopantothenate + L-Cysteine -> AMP + (R)-4'-Phosphopantothenoyl-L-cysteine + Diphosphate  (cytoplasmic)
   Genes: dfp-C-terminus [spr1110]
   KEGG R04230

3. (R)-4'-Phosphopantothenoyl-L-cysteine=>Pantetheine4'-phosphate+CO2, EC 4.1.1.36
   (R)-4'-Phosphopantothenoyl-L-cysteine -> Pantetheine 4'-phosphate + CO2  (cytoplasmic)
   Genes: dfp-C-terminus [spr1110] and dfp-N-terminus [spr1111]
   KEGG R03269

4. ATP+Pantetheine4'-phosphate<=>Diphosphate+Dephospho-CoA, EC 2.7.7.3
   Pantetheine 4'-phosphate + ATP <-> Dephospho-CoA + Diphosphate  (cytoplasmic)
   Genes: coaD [spr1783]
   KEGG R03035

5. ATP+Dephospho-CoA=>ADP+CoA, EC 2.7.1.24
   Dephospho-CoA + ATP -> CoA + ADP  (cytoplasmic)
   Genes: coaE [spr0873]
   KEGG R00130

6. CTP+D-4'-Phosphopantothenate+L-Cysteine=>CMP+Diphosphate+(R)-4'-Phosphopantothenoyl-L-cysteine, EC 6.3.2.5
   D-4'-Phosphopantothenate + CTP + L-Cysteine -> CMP + (R)-4'-Phosphopantothenoyl-L-cysteine + Diphosphate  (cytoplasmic)
   Genes: dfp-C-terminus [spr1110]
   KEGG R04231

7. 3-Methyl-2-oxobutanoicacid+L-Glutamate=>L-Valine+2-Oxoglutarate, EC 2.6.1.42, 2.6.1.6
   3-Methyl-2-oxobutanoic acid + L-Glutamate -> L-Valine + 2-Oxoglutarate  (cytoplasmic)
   Genes: ilvE [spr0758]
   KEGG R01214

8. Apo-[acyl-carrier-protein]+CoA=>Adenosine3,5-bisphosphate+Acyl-carrierprotein, EC 2.7.8.7
   CoA + Apo-[acyl-carrier-protein] -> Acyl-carrier protein + Adenosine 3',5'-bisphosphate  (cytoplasmic)
   Genes: acpS [spr1541]
   KEGG R01625

Subsystem: Pantothenate and CoA biosynthesis